Pathway: Metabolic pathways - Rhodococcus sacchari (part 2 of 4)
KEGG pathway rsf01100
Organism: Rhodococcus sacchari (Prokaryotes > Bacteria > Actinomycetota > Rhodococcus)
Genes are placed on KEGG's reference pathway by orthology. The organism may not use every step.
Only part of this genome's gene assignments is listed here.

Purine degradation, xanthine => urea (module M00546, complete in this genome)
Step 1: Xanthine <=> Urate. Reaction R02103 or R02107.
Step 2: Urate <=> 5-Hydroxyisourate. Urate + Oxygen + H2O <=> 5-Hydroxyisourate + Hydrogen peroxide (R02106, EC 1.7.3.3). Catalysed by urate oxidase: pucL (OED52_05570).
Step 3: 5-Hydroxyisourate <=> 5-Hydroxy-2-oxo-4-ureido-2,5-dihydro-1H-imidazole-5-carboxylate. 5-Hydroxyisourate + H2O <=> 5-Hydroxy-2-oxo-4-ureido-2,5-dihydro-1H-imidazole-5-carboxylate (R06601, EC 3.5.2.17). Catalysed by 5-hydroxyisourate hydrolase: uraH (OED52_05575).
Step 4: 5-Hydroxy-2-oxo-4-ureido-2,5-dihydro-1H-imidazole-5-carboxylate <=> (S)-Allantoin. Reaction R06604.
Step 5: (S)-Allantoin <=> Allantoate. (S)-Allantoin + H2O <=> Allantoate (R02425, EC 3.5.2.5). Catalysed by allantoinase: allB (OED52_05525).
Step 6: Allantoate <=> Urea. Allantoate + H2O <=> (S)-Ureidoglycolate + Urea (R02422, EC 3.5.3.4). Catalysed by allantoicase: alc (OED52_05530).

Glycine cleavage system (module M00621, complete in this genome)
Step 1: Glycine + Lipoylprotein <=> [Protein]-S8-aminomethyldihydrolipoyllysine + CO2 (R03425, EC 1.4.4.2). Catalysed by glycine cleavage system P protein (glycine dehydrogenase): gcvP (OED52_11165).
Step 2: [Protein]-S8-aminomethyldihydrolipoyllysine + Tetrahydrofolate <=> Dihydrolipoylprotein + 5,10-Methylenetetrahydrofolate + Ammonia (R04125, EC 2.1.2.10). Catalysed by glycine cleavage system T protein (aminomethyltransferase): gcvT (OED52_12455).
Step 3: Dihydrolipoylprotein <=> Lipoylprotein. Dihydrolipoylprotein + NAD+ <=> Lipoylprotein + NADH + H+ (R03815, EC 1.8.1.4). Catalysed by dihydrolipoyl dehydrogenase: lpdA.
Step 4: From the substrate of step 2: Glycine + Tetrahydrofolate <=> Ammonia + 5,10-Methylenetetrahydrofolate. Glycine + Tetrahydrofolate + NAD+ <=> 5,10-Methylenetetrahydrofolate + Ammonia + CO2 + NADH + H+ (R01221, EC 1.4.1.27). Catalysed by glycine cleavage system P protein (glycine dehydrogenase): gcvP; dihydrolipoyl dehydrogenase: lpdA; glycine cleavage system T protein (aminomethyltransferase): gcvT; glycine cleavage system H protein: gcvH (OED52_11190).

Benzoate degradation, benzoate => catechol / methylbenzoate => methylcatechol (module M00551, complete in this genome)
Step 1: Benzoate <=> (1R,6S)-1,6-Dihydroxycyclohexa-2,4-diene-1-carboxylate. Benzoate + NADH + H+ + Oxygen <=> (1R,6S)-1,6-Dihydroxycyclohexa-2,4-diene-1-carboxylate + NAD+ (R05621, EC 1.14.12.10). Catalysed by benzoate/toluate 1,2-dioxygenase subunit alpha: benA (OED52_19565); benzoate/toluate 1,2-dioxygenase subunit beta: benB (OED52_19570); benzoate/toluate 1,2-dioxygenase reductase component: benC (OED52_19575).
Step 2: (1R,6S)-1,6-Dihydroxycyclohexa-2,4-diene-1-carboxylate <=> Catechol. Reaction R00813.
Step 3: New starting compound: Toluate <=> cis-1,2-Dihydroxy-4-methylcyclohexa-3,5-diene-1-carboxylate. Toluate + Oxygen + NADH + H+ <=> cis-1,2-Dihydroxy-4-methylcyclohexa-3,5-diene-1-carboxylate + NAD+ (R05290, EC 1.14.12.-). Catalysed by benzoate/toluate 1,2-dioxygenase subunit alpha: benA; benzoate/toluate 1,2-dioxygenase subunit beta: benB; benzoate/toluate 1,2-dioxygenase reductase component: benC.
Step 4: cis-1,2-Dihydroxy-4-methylcyclohexa-3,5-diene-1-carboxylate <=> 4-Methylcatechol. Reaction R05292.
Step 5: New starting compound: o-Toluate <=> 1,2-Dihydroxy-6-methylcyclohexa-3,5-dienecarboxylate. o-Toluate + Oxygen + NADH + H+ <=> 1,2-Dihydroxy-6-methylcyclohexa-3,5-dienecarboxylate + NAD+ (R05428, EC 1.14.12.-). Catalysed by benzoate/toluate 1,2-dioxygenase subunit alpha: benA; benzoate/toluate 1,2-dioxygenase subunit beta: benB; benzoate/toluate 1,2-dioxygenase reductase component: benC.
Step 6: 1,2-Dihydroxy-6-methylcyclohexa-3,5-dienecarboxylate <=> 2,3-Dihydroxytoluene. Reaction R05314.
Step 7: New starting compound: m-Methylbenzoate <=> 1,6-Dihydroxy-5-methylcyclohexa-2,4-dienecarboxylate. m-Methylbenzoate + NADH + Oxygen + H+ <=> 1,6-Dihydroxy-5-methylcyclohexa-2,4-dienecarboxylate + NAD+ (R05665, EC 1.14.12.-). Catalysed by benzoate/toluate 1,2-dioxygenase subunit alpha: benA; benzoate/toluate 1,2-dioxygenase subunit beta: benB; benzoate/toluate 1,2-dioxygenase reductase component: benC.
Step 8: 1,6-Dihydroxy-5-methylcyclohexa-2,4-dienecarboxylate <=> 2,3-Dihydroxytoluene. Reaction R05309.

dTDP-L-Rha biosynthesis, Glc-1P => dTDP-L-Rha (module M00793, complete in this genome)
Step 1: D-Glucose 1-phosphate <=> dTDP-glucose. dTTP + D-Glucose 1-phosphate <=> Diphosphate + dTDP-glucose (R02328, EC 2.7.7.24). Catalysed by glucose-1-phosphate thymidylyltransferase: rfbA (OED52_00990).
Step 2: dTDP-glucose <=> dTDP-4-oxo-6-deoxy-D-glucose. dTDP-glucose <=> dTDP-4-oxo-6-deoxy-D-glucose + H2O (R06513, EC 4.2.1.46). Catalysed by dTDP-glucose 4,6-dehydratase: rfbB (OED52_00995).
Step 3: dTDP-4-oxo-6-deoxy-D-glucose <=> dTDP-4-dehydro-beta-L-rhamnose (R06514, EC 5.1.3.13). Catalysed by dTDP-4-dehydrorhamnose 3,5-epimerase: rfbC (OED52_00985).
Step 4: dTDP-4-dehydro-beta-L-rhamnose <=> dTDP-L-rhamnose. dTDP-L-rhamnose + NADP+ <=> dTDP-4-dehydro-beta-L-rhamnose + NADPH + H+ (R02777, EC 1.1.1.133). Catalysed by dTDP-4-dehydrorhamnose reductase: rfbD (OED52_14340).

Lipoic acid biosynthesis, plants and bacteria, octanoyl-ACP => dihydrolipoyl-E2/H (module M00881, complete in this genome)
Step 1: Octanoyl-[acp] <=> [Lipoyl-carrier protein E2]-N6-octanoyl-L-lysine. Octanoyl-[acp] + Lipoyl-carrier protein E2 <=> [Lipoyl-carrier protein E2]-N6-octanoyl-L-lysine + Acyl-carrier protein (R12427, EC 2.3.1.181). Catalysed by lipoyl(octanoyl) transferase: lipB (OED52_12470).
Step 2: [Lipoyl-carrier protein E2]-N6-octanoyl-L-lysine <=> Enzyme N6-(dihydrolipoyl)lysine. [Lipoyl-carrier protein E2]-N6-octanoyl-L-lysine + [Fe-S] cluster scaffold protein carrying a [4Fe-4S]2+ cluster + 2 S-Adenosyl-L-methionine + 2 Reduced [2Fe-2S] ferredoxin + 8 H+ <=> Enzyme N6-(dihydrolipoyl)lysine + [Fe-S] cluster scaffold protein + 2 Hydrogen sulfide + 4 Fe2+ + 2 L-Methionine + 2 5'-Deoxyadenosine + 2 Oxidized [2Fe-2S] ferredoxin (R12423, EC 2.8.1.8). Catalysed by lipoyl synthase: lipA (OED52_12475).
Step 3: From the substrate of step 1: Octanoyl-[acp] <=> [Glycine cleavage system H]-N6-octanoyl-L-lysine. Octanoyl-[acp] + Glycine cleavage system H <=> [Glycine cleavage system H]-N6-octanoyl-L-lysine + Acyl-carrier protein (R12428, EC 2.3.1.181). Catalysed by lipoyl(octanoyl) transferase: lipB.
Step 4: [Glycine cleavage system H]-N6-octanoyl-L-lysine <=> Dihydrolipoylprotein. [Glycine cleavage system H]-N6-octanoyl-L-lysine + [Fe-S] cluster scaffold protein carrying a [4Fe-4S]2+ cluster + 2 S-Adenosyl-L-methionine + 2 Reduced [2Fe-2S] ferredoxin + 8 H+ <=> Dihydrolipoylprotein + [Fe-S] cluster scaffold protein + 2 Hydrogen sulfide + 4 Fe2+ + 2 L-Methionine + 2 5'-Deoxyadenosine + 2 Oxidized [2Fe-2S] ferredoxin (R12424, EC 2.8.1.8). Catalysed by lipoyl synthase: lipA.

Pyrimidine deoxyribonucleotide biosynthesis, UDP => dTTP (module M00938, complete in this genome)
Step 1: UDP <=> dUDP. Reaction R02018.
Step 2: dUDP <=> dUTP. ATP + dUDP <=> ADP + dUTP (R02331, EC 2.7.4.6). Catalysed by nucleoside-diphosphate kinase: ndk (OED52_08150).
Step 3: dUTP <=> dUMP. dUTP + H2O <=> dUMP + Diphosphate (R02100, EC 3.6.1.23). Catalysed by dUTP diphosphatase: dut (OED52_09105).
Step 4: dUMP <=> dTMP. 5,10-Methylenetetrahydrofolate + dUMP + NADPH + H+ <=> Tetrahydrofolate + dTMP + NADP+ (R06613, EC 2.1.1.148). Catalysed by thymidylate synthase (FAD): thyX (OED52_08745).
Step 5: dTMP <=> dTDP. Reaction R02094.
Step 6: dTDP <=> dTTP. ATP + dTDP <=> ADP + dTTP (R02093, EC 2.7.4.6). Catalysed by nucleoside-diphosphate kinase: ndk.

Thiamine salvage pathway, HMP/HET => TMP (module M00899, complete in this genome)
Step 1: 5-(2-Hydroxyethyl)-4-methylthiazole <=> 4-Methyl-5-(2-phosphooxyethyl)thiazole. ATP + 5-(2-Hydroxyethyl)-4-methylthiazole <=> ADP + 4-Methyl-5-(2-phosphooxyethyl)thiazole (R04448, EC 2.7.1.50). Catalysed by hydroxyethylthiazole kinase: thiM (OED52_01365).
Step 2: New starting compound: 4-Amino-5-hydroxymethyl-2-methylpyrimidine <=> 4-Amino-2-methyl-5-(phosphooxymethyl)pyrimidine. ATP + 4-Amino-5-hydroxymethyl-2-methylpyrimidine <=> ADP + 4-Amino-2-methyl-5-(phosphooxymethyl)pyrimidine (R03471, EC 2.7.1.49). Catalysed by hydroxymethylpyrimidine/phosphomethylpyrimidine kinase: thiD (OED52_16770).
Step 3: 4-Amino-2-methyl-5-(phosphooxymethyl)pyrimidine <=> 4-Amino-5-hydroxymethyl-2-methylpyrimidine diphosphate. ATP + 4-Amino-2-methyl-5-(phosphooxymethyl)pyrimidine <=> ADP + 4-Amino-5-hydroxymethyl-2-methylpyrimidine diphosphate (R04509, EC 2.7.4.7). Catalysed by hydroxymethylpyrimidine/phosphomethylpyrimidine kinase: thiD.
Step 4: 4-Amino-5-hydroxymethyl-2-methylpyrimidine diphosphate + 4-Methyl-5-(2-phosphooxyethyl)thiazole <=> Thiamin monophosphate. 4-Amino-5-hydroxymethyl-2-methylpyrimidine diphosphate + 4-Methyl-5-(2-phosphooxyethyl)thiazole <=> Diphosphate + Thiamin monophosphate (R03223, EC 2.5.1.3). Catalysed by thiamine-phosphate pyrophosphorylase: thiE (OED52_16805).

Serine biosynthesis, glycerate-3P => serine (module M00020, complete in this genome)
Step 1: 3-Phospho-D-glycerate <=> 3-Phosphonooxypyruvate. 3-Phospho-D-glycerate + NAD+ <=> 3-Phosphonooxypyruvate + NADH + H+ (R01513, EC 1.1.1.95). Catalysed by D-3-phosphoglycerate dehydrogenase / 2-oxoglutarate reductase: serA (OED52_13115).
Step 2: 3-Phosphonooxypyruvate <=> O-Phospho-L-serine. O-Phospho-L-serine + 2-Oxoglutarate <=> 3-Phosphonooxypyruvate + L-Glutamate (R04173, EC 2.6.1.52). Catalysed by phosphoserine aminotransferase: serC (OED52_03860).
Step 3: O-Phospho-L-serine <=> L-Serine. O-Phospho-L-serine + H2O <=> L-Serine + Orthophosphate (R00582, EC 3.1.3.3). Catalysed by phosphoserine phosphatase: serB (OED52_13340).

Coenzyme A biosynthesis, pantothenate => CoA (module M00120, complete in this genome)
Step 1: Pantothenate <=> D-4'-Phosphopantothenate. ATP + Pantothenate <=> ADP + D-4'-Phosphopantothenate (R03018, EC 2.7.1.33). Catalysed by type I pantothenate kinase: coaA (OED52_05085).
Step 2: D-4'-Phosphopantothenate <=> (R)-4'-Phosphopantothenoyl-L-cysteine. Reaction R04230 or R04231.
Step 3: (R)-4'-Phosphopantothenoyl-L-cysteine <=> Pantetheine 4'-phosphate. Reaction R03269.
Step 4: Pantetheine 4'-phosphate <=> Dephospho-CoA. ATP + Pantetheine 4'-phosphate <=> Diphosphate + Dephospho-CoA (R03035, EC 2.7.7.3). Catalysed by pantetheine-phosphate adenylyltransferase: coaD (OED52_08270).
Step 5: Dephospho-CoA <=> CoA. ATP + Dephospho-CoA <=> ADP + CoA (R00130, EC 2.7.1.24). Catalysed by dephospho-CoA kinase: coaE (OED52_11515).

Catechol ortho-cleavage, catechol => 3-oxoadipate (module M00568, complete in this genome)
Step 1: Catechol <=> cis,cis-Muconate. Catechol + Oxygen <=> cis,cis-Muconate (R00817, EC 1.13.11.1). Catalysed by catechol 1,2-dioxygenase: catA (OED52_19535).
Step 2: cis,cis-Muconate <=> (S)-5-Oxo-2,5-dihydrofuran-2-acetate. Reaction R06989.
Step 3: (S)-5-Oxo-2,5-dihydrofuran-2-acetate <=> 2-Oxo-2,3-dihydrofuran-5-acetate (R06990, EC 5.3.3.4). Catalysed by muconolactone D-isomerase: catC (OED52_19525).
Step 4: 2-Oxo-2,3-dihydrofuran-5-acetate <=> 3-Oxoadipate. 2-Oxo-2,3-dihydrofuran-5-acetate + H2O <=> 3-Oxoadipate (R02991, EC 3.1.1.24). Catalysed by 3-oxoadipate enol-lactonase / 4-carboxymuconolactone decarboxylase: pcaD (OED52_19425).

Leucine biosynthesis, 2-oxoisovalerate => 2-oxoisocaproate (module M00432, complete in this genome)
Step 1: 3-Methyl-2-oxobutanoic acid + Acetyl-CoA <=> alpha-Isopropylmalate. alpha-Isopropylmalate + CoA <=> Acetyl-CoA + 3-Methyl-2-oxobutanoic acid + H2O (R01213, EC 2.3.3.13). Catalysed by 2-isopropylmalate synthase: leuA (OED52_01625).
Step 2: alpha-Isopropylmalate => (2R,3S)-3-Isopropylmalate. alpha-Isopropylmalate <=> 2-Isopropylmaleate + H2O (R03968, EC 4.2.1.33). Catalysed by 3-isopropylmalate/(R)-2-methylmalate dehydratase large subunit: leuC (OED52_13065); 3-isopropylmalate/(R)-2-methylmalate dehydratase small subunit: leuD (OED52_13060). Then: (2R,3S)-3-Isopropylmalate <=> 2-Isopropylmaleate + H2O (R04001, EC 4.2.1.33). Catalysed by 3-isopropylmalate/(R)-2-methylmalate dehydratase large subunit: leuC; 3-isopropylmalate/(R)-2-methylmalate dehydratase small subunit: leuD.
Step 3: (2R,3S)-3-Isopropylmalate <=> 4-Methyl-2-oxopentanoate. Reaction R04426 then R01652.

Glycogen biosynthesis, glucose-1P => glycogen/starch (module M00854, complete in this genome)
Step 1: D-Glucose 1-phosphate <=> UDP-glucose. Reaction R00289.
Step 2: UDP-glucose <=> Amylose. UDP-glucose + Amylose <=> UDP + Amylose (R00292, EC 2.4.1.11). Catalysed by glycogen synthase: OED52_13280.
Step 3: From the substrate of step 1: D-Glucose 1-phosphate <=> ADP-glucose. ATP + D-Glucose 1-phosphate <=> Diphosphate + ADP-glucose (R00948, EC 2.7.7.27). Catalysed by glucose-1-phosphate adenylyltransferase: glgC (OED52_05825).
Step 4: ADP-glucose <=> Amylose. Reaction R02421.
Step 5: Amylose <=> Starch (R02110, EC 2.4.1.18). Catalysed by 1,4-alpha-glucan branching enzyme: glgB (OED52_07505).

Cysteine biosynthesis, serine => cysteine (module M00021, complete in this genome)
Step 1: L-Serine <=> O-Acetyl-L-serine. L-Serine + Acetyl-CoA <=> O-Acetyl-L-serine + CoA (R00586, EC 2.3.1.30). Catalysed by serine O-acetyltransferase: cysE (OED52_18165).
Step 2: O-Acetyl-L-serine + Hydrogen sulfide <=> L-Cysteine. O-Acetyl-L-serine + Hydrogen sulfide <=> L-Cysteine + Acetate (R00897, EC 2.5.1.47). Catalysed by cysteine synthase: cysK (OED52_18170).

Adenine ribonucleotide biosynthesis, IMP => ADP,ATP (module M00049, complete in this genome)
Step 1: IMP <=> N6-(1,2-Dicarboxyethyl)-AMP. Reaction R01135.
Step 2: N6-(1,2-Dicarboxyethyl)-AMP <=> AMP. N6-(1,2-Dicarboxyethyl)-AMP <=> Fumarate + AMP (R01083, EC 4.3.2.2). Catalysed by adenylosuccinate lyase: purB.
Step 3: AMP => ADP. Reaction R00127 or R00333.
Step 4: ADP <=> ATP. ATP + NDP <=> ADP + Nucleoside triphosphate (R00331, EC 2.7.4.6). Catalysed by nucleoside-diphosphate kinase: ndk.

Proline biosynthesis, glutamate => proline (module M00015, complete in this genome)
Step 1: L-Glutamate <=> L-Glutamyl 5-phosphate. ATP + L-Glutamate <=> ADP + L-Glutamyl 5-phosphate (R00239, EC 2.7.2.11). Catalysed by glutamate 5-kinase: proB (OED52_08175).
Step 2: L-Glutamyl 5-phosphate <=> L-Glutamate 5-semialdehyde. Reaction R03313.
Step 3: L-Glutamate 5-semialdehyde <=> (S)-1-Pyrroline-5-carboxylate. L-Glutamate 5-semialdehyde <=> (S)-1-Pyrroline-5-carboxylate + H2O (R03314). Non-enzymatic.
Step 4: (S)-1-Pyrroline-5-carboxylate <=> L-Proline. L-Proline + NADP+ <=> (S)-1-Pyrroline-5-carboxylate + NADPH + H+ (R01251, EC 1.5.1.2). Catalysed by pyrroline-5-carboxylate reductase: proC (OED52_16005).

Assimilatory sulfate reduction, sulfate => H2S (module M00176, complete in this genome)
Step 1: Sulfate <=> Adenylyl sulfate. ATP + Sulfate <=> Diphosphate + Adenylyl sulfate (R00529, EC 2.7.7.4). Catalysed by bifunctional enzyme CysN/CysC: cysC (OED52_07275); sulfate adenylyltransferase subunit 2: cysD (OED52_07270).
Step 2: Adenylyl sulfate <=> 3'-Phosphoadenylyl sulfate. ATP + Adenylyl sulfate <=> ADP + 3'-Phosphoadenylyl sulfate (R00509, EC 2.7.1.25). Catalysed by bifunctional enzyme CysN/CysC: cysC.
Step 3: 3'-Phosphoadenylyl sulfate <=> Sulfite. Reaction R02021.
Step 4: Sulfite <=> Hydrogen sulfide. Reaction R00858 or R00859.

UDP-Gal biosynthesis, Gal => UDP-Gal (module M00554, complete in this genome)
Step 1: alpha-D-Galactose <=> alpha-D-Galactose 1-phosphate. ATP + alpha-D-Galactose <=> ADP + alpha-D-Galactose 1-phosphate (R01092, EC 2.7.1.6). Catalysed by galactokinase: galK (OED52_17290).
Step 2: alpha-D-Galactose 1-phosphate <=> UDP-alpha-D-galactose. UDP-glucose + alpha-D-Galactose 1-phosphate <=> D-Glucose 1-phosphate + UDP-alpha-D-galactose (R00955, EC 2.7.7.12). Catalysed by UDPglucose--hexose-1-phosphate uridylyltransferase: galT (OED52_17295).

Reductive pentose phosphate cycle (Calvin cycle) (module M00165, partly present)
Step 1: CO2 + D-Ribulose 1,5-bisphosphate <=> 3-Phospho-D-glycerate. Reaction R00024.
Step 2: 3-Phospho-D-glycerate <=> 3-Phospho-D-glyceroyl phosphate. Reaction R01512.
Step 3: 3-Phospho-D-glyceroyl phosphate <=> D-Glyceraldehyde 3-phosphate. Reaction R01061 (gap), as in step 6 of module M00001.
Step 4: D-Glyceraldehyde 3-phosphate <=> Glycerone phosphate. Reaction R01015 (tpiA), as in step 5 of module M00001.
Step 5: D-Glyceraldehyde 3-phosphate + Glycerone phosphate <=> D-Fructose 1,6-bisphosphate. Reaction R01068 (fbaA), as in step 4 of module M00001.
Step 6: D-Fructose 1,6-bisphosphate <=> D-Fructose 6-phosphate. D-Fructose 1,6-bisphosphate + H2O <=> D-Fructose 6-phosphate + Orthophosphate (R00762, EC 3.1.3.11). Catalysed by fructose-1,6-bisphosphatase II: glpX (OED52_05265).
Step 7: D-Fructose 6-phosphate + D-Glyceraldehyde 3-phosphate <=> D-Erythrose 4-phosphate + D-Xylulose 5-phosphate. Reaction R01067 (tkt), as in step 1 of module M00007.
Step 8: D-Erythrose 4-phosphate + Glycerone phosphate <=> Sedoheptulose 1,7-bisphosphate. Sedoheptulose 1,7-bisphosphate <=> Glycerone phosphate + D-Erythrose 4-phosphate (R01829, EC 4.1.2.13). Catalysed by fructose-bisphosphate aldolase, class II: fbaA.
Step 9: From the product of step 7: D-Erythrose 4-phosphate + D-Fructose 6-phosphate <=> Sedoheptulose 7-phosphate + D-Glyceraldehyde 3-phosphate. Reaction R08575 (tal), as in step 2 of module M00007.
Step 10: From the product of step 8: Sedoheptulose 1,7-bisphosphate <=> Sedoheptulose 7-phosphate. Reaction R01845.
Step 11: Sedoheptulose 7-phosphate + D-Glyceraldehyde 3-phosphate <=> D-Ribose 5-phosphate + D-Xylulose 5-phosphate. Reaction R01641 (tkt), as in step 3 of module M00007.
Step 12: D-Ribose 5-phosphate <=> D-Ribulose 5-phosphate. Reaction R01056.
Step 13: From the product of step 11: D-Xylulose 5-phosphate <=> D-Ribulose 5-phosphate. Reaction R01529 (rpe), as in step 4 of module M00007.
Step 14: D-Ribulose 5-phosphate <=> D-Ribulose 1,5-bisphosphate. Reaction R01523.

Siroheme biosynthesis, glutamyl-tRNA => siroheme (module M00846, partly present)
Step 1: L-Glutamyl-tRNA(Glu) <=> (S)-4-Amino-5-oxopentanoate. Reaction R04109.
Step 2: (S)-4-Amino-5-oxopentanoate <=> 5-Aminolevulinate. 5-Aminolevulinate <=> (S)-4-Amino-5-oxopentanoate (R02272, EC 5.4.3.8). Catalysed by glutamate-1-semialdehyde 2,1-aminomutase: hemL (OED52_15925).
Step 3: 5-Aminolevulinate <=> Porphobilinogen. 2 5-Aminolevulinate <=> Porphobilinogen + 2 H2O (R00036, EC 4.2.1.24). Catalysed by porphobilinogen synthase: hemB (OED52_15950).
Step 4: Porphobilinogen <=> Hydroxymethylbilane. 4 Porphobilinogen + H2O <=> Hydroxymethylbilane + 4 Ammonia (R00084, EC 2.5.1.61). Catalysed by hydroxymethylbilane synthase: hemC (OED52_15960).
Step 5: Hydroxymethylbilane <=> Uroporphyrinogen III. Reaction R03165.
Step 6: Uroporphyrinogen III <=> Precorrin 2. 2 S-Adenosyl-L-methionine + Uroporphyrinogen III <=> 2 S-Adenosyl-L-homocysteine + Precorrin 2 (R03194, EC 2.1.1.107). Catalysed by uroporphyrin-III C-methyltransferase / precorrin-2 dehydrogenase / sirohydrochlorin ferrochelatase: cobA (OED52_08590).
Step 7: Precorrin 2 <=> Sirohydrochlorin. Precorrin 2 + NAD+ <=> Sirohydrochlorin + NADH + H+ (R03947, EC 1.3.1.76). Catalysed by uroporphyrin-III C-methyltransferase / precorrin-2 dehydrogenase / sirohydrochlorin ferrochelatase: cobA.
Step 8: Sirohydrochlorin <=> Siroheme. Siroheme + 2 H+ <=> Fe2+ + Sirohydrochlorin (R02864, EC 4.99.1.4). Catalysed by uroporphyrin-III C-methyltransferase / precorrin-2 dehydrogenase / sirohydrochlorin ferrochelatase: cobA.

Heme biosynthesis, plants and bacteria, glutamate => heme (module M00121, partly present)
Step 1: L-Glutamate <=> L-Glutamyl-tRNA(Glu). tRNA(Glu) + L-Glutamate + ATP <=> L-Glutamyl-tRNA(Glu) + Diphosphate + AMP (R05578, EC 6.1.1.17). Catalysed by glutamyl-tRNA synthetase: gluQRS (OED52_01295), gltX (OED52_13095).
Step 2: L-Glutamyl-tRNA(Glu) <=> (S)-4-Amino-5-oxopentanoate. Reaction R04109.
Step 3: (S)-4-Amino-5-oxopentanoate <=> 5-Aminolevulinate. Reaction R02272 (hemL), as in step 2 of module M00846.
Step 4: 5-Aminolevulinate <=> Porphobilinogen. Reaction R00036 (hemB), as in step 3 of module M00846.
Step 5: Porphobilinogen <=> Hydroxymethylbilane. Reaction R00084 (hemC), as in step 4 of module M00846.
Step 6: Hydroxymethylbilane <=> Uroporphyrinogen III. Reaction R03165.
Step 7: Uroporphyrinogen III <=> Coproporphyrinogen III. Uroporphyrinogen III <=> Coproporphyrinogen III + 4 CO2 (R03197, EC 4.1.1.37). Catalysed by uroporphyrinogen decarboxylase: hemE (OED52_09190).
Step 8: Coproporphyrinogen III <=> Protoporphyrinogen IX. Reaction R03220 or R06895.
Step 9: Protoporphyrinogen IX <=> Protoporphyrin. Reaction R03222 or R09489 or R12605.
Step 10: Protoporphyrin <=> Heme. Reaction R00310.

Trehalose biosynthesis, D-glucose-1P => trehalose (module M00565, partly present)
Step 1: D-Glucose 1-phosphate <=> ADP-glucose. Reaction R00948 (glgC), as in step 3 of module M00854.
Step 2: ADP-glucose <=> Amylose. Reaction R02421.
Step 3: Amylose <=> Starch. Reaction R02110 (glgB), as in step 5 of module M00854.
Step 4: Starch <=> Maltodextrin. Starch + n H2O <=> (n+1) Maltodextrin (R11261, EC 3.2.1.68). Catalysed by isoamylase: glgX (OED52_12035), glgX (OED52_13330).
Step 5: Maltodextrin <=> 1-alpha-D-[(1->4)-alpha-D-Glucosyl](n-1)-alpha-D-glucopyranoside (R01824, EC 5.4.99.15). Catalysed by (1->4)-alpha-D-glucan 1-alpha-D-glucosylmutase: treY (OED52_12040).
Step 6: 1-alpha-D-[(1->4)-alpha-D-Glucosyl](n-1)-alpha-D-glucopyranoside <=> alpha,alpha-Trehalose. 1-alpha-D-[(1->4)-alpha-D-Glucosyl](n-1)-alpha-D-glucopyranoside + H2O <=> alpha,alpha-Trehalose + Maltodextrin (R11256, EC 3.2.1.141). Catalysed by maltooligosyltrehalose trehalohydrolase: treZ (OED52_12070).

Tryptophan biosynthesis, chorismate => tryptophan (module M00023, partly present)
Step 1: Chorismate <=> Anthranilate. Reaction R00985 or R00986.
Step 2: Anthranilate <=> N-(5-Phospho-D-ribosyl)anthranilate. N-(5-Phospho-D-ribosyl)anthranilate + Diphosphate <=> Anthranilate + 5-Phospho-alpha-D-ribose 1-diphosphate (R01073, EC 2.4.2.18). Catalysed by anthranilate phosphoribosyltransferase: trpD (OED52_12370).
Step 3: N-(5-Phospho-D-ribosyl)anthranilate <=> 1-(2-Carboxyphenylamino)-1-deoxy-D-ribulose 5-phosphate (R03509, EC 5.3.1.24). Catalysed by phosphoribosyl isomerase A: priA.
Step 4: 1-(2-Carboxyphenylamino)-1-deoxy-D-ribulose 5-phosphate <=> Indoleglycerol phosphate. 1-(2-Carboxyphenylamino)-1-deoxy-D-ribulose 5-phosphate <=> Indoleglycerol phosphate + CO2 + H2O (R03508, EC 4.1.1.48). Catalysed by indole-3-glycerol phosphate synthase: trpC (OED52_11780).
Step 5: Indoleglycerol phosphate <=> L-Tryptophan. L-Serine + Indoleglycerol phosphate <=> L-Tryptophan + D-Glyceraldehyde 3-phosphate + H2O (R02722, EC 4.2.1.20). Catalysed by tryptophan synthase alpha chain: trpA (OED52_11770); tryptophan synthase beta chain: OED52_06095.

Guanine ribonucleotide biosynthesis, IMP => GDP,GTP (module M00050, partly present)
Step 1: IMP <=> Xanthosine 5'-phosphate. Reaction R01130.
Step 2: Xanthosine 5'-phosphate <=> GMP. ATP + Xanthosine 5'-phosphate + Ammonia <=> AMP + Diphosphate + GMP (R01230, EC 6.3.5.2). Catalysed by GMP synthase (glutamine-hydrolysing): guaA (OED52_14925). Alternatively: ATP + Xanthosine 5'-phosphate + L-Glutamine + H2O <=> AMP + Diphosphate + GMP + L-Glutamate (R01231, EC 6.3.5.2). Catalysed by GMP synthase (glutamine-hydrolysing): guaA.
Step 3: GMP <=> GDP. ATP + GMP <=> ADP + GDP (R00332, EC 2.7.4.8). Catalysed by guanylate kinase: gmk (OED52_09635).
Step 4: GDP <=> GTP. ATP + GDP <=> ADP + GTP (R00330, EC 2.7.4.6). Catalysed by nucleoside-diphosphate kinase: ndk.

Deoxyribonucleotide biosynthesis, ADP/GDP/CDP/UDP => dATP/dGTP/dCTP/dUTP (module M00053, partly present)
Step 1: ADP <=> dADP. Reaction R02017.
Step 2: dADP <=> dATP. ATP + dADP <=> ADP + dATP (R01137, EC 2.7.4.6). Catalysed by nucleoside-diphosphate kinase: ndk.
Step 3: New starting compound: GDP <=> dGDP. Reaction R02019.
Step 4: dGDP <=> dGTP. ATP + dGDP <=> ADP + dGTP (R01857, EC 2.7.4.6). Catalysed by nucleoside-diphosphate kinase: ndk.
Step 5: New starting compound: CDP <=> dCDP. Reaction R02024.
Step 6: dCDP <=> dCTP. ATP + dCDP <=> ADP + dCTP (R02326, EC 2.7.4.6). Catalysed by nucleoside-diphosphate kinase: ndk.
Step 7: New starting compound: UDP <=> dUDP. Reaction R02018.
Step 8: dUDP <=> dUTP. Reaction R02331 (ndk), as in step 2 of module M00938.

NAD biosynthesis, aspartate => quinolinate => NAD (module M00115, partly present)
Step 1: L-Aspartate <=> Iminoaspartate. Reaction R00481 or R07410 or R07407.
Step 2: Iminoaspartate <=> Quinolinate. Quinolinate + 2 H2O + Orthophosphate <=> Iminoaspartate + Glycerone phosphate (R04292, EC 2.5.1.72). Catalysed by quinolinate synthase: nadA (OED52_11935).
Step 3: Quinolinate <=> Nicotinate D-ribonucleotide. Nicotinate D-ribonucleotide + Diphosphate + CO2 <=> Quinolinate + 5-Phospho-alpha-D-ribose 1-diphosphate (R03348, EC 2.4.2.19). Catalysed by nicotinate-nucleotide pyrophosphorylase (carboxylating): nadC (OED52_11925).
Step 4: Nicotinate D-ribonucleotide <=> Deamino-NAD+. ATP + Nicotinate D-ribonucleotide <=> Diphosphate + Deamino-NAD+ (R03005, EC 2.7.7.18). Catalysed by nicotinate-nucleotide adenylyltransferase: nadD (OED52_13005).
Step 5: Deamino-NAD+ <=> NAD+. ATP + Deamino-NAD+ + Ammonia <=> AMP + Diphosphate + NAD+ (R00189, EC 6.3.1.5). Catalysed by NAD+ synthase: nadE (OED52_13430).

Ergothioneine biosynthesis, bacteria, histidine => ergothioneine (module M01062, partly present)
Step 1: L-Glutamate + L-Cysteine <=> gamma-L-Glutamyl-L-cysteine. ATP + L-Glutamate + L-Cysteine <=> ADP + Orthophosphate + gamma-L-Glutamyl-L-cysteine (R00894, EC 6.3.2.2). Catalysed by glutamate---cysteine ligase: egtA (OED52_04815).
Step 2: New starting compound: L-Histidine <=> Hercynine. L-Histidine + 3 S-Adenosyl-L-methionine + H+ <=> Hercynine + 3 S-Adenosyl-L-homocysteine (R01169, EC 2.1.1.44). Catalysed by L-histidine Nalpha-methyltransferase: egtD (OED52_04830).
Step 3: gamma-L-Glutamyl-L-cysteine + Hercynine <=> gamma-L-Glutamyl-S-(hercyn-2-yl)-L-cysteine S-oxide. Hercynine + gamma-L-Glutamyl-L-cysteine + Oxygen <=> gamma-L-Glutamyl-S-(hercyn-2-yl)-L-cysteine S-oxide + H2O (R11013, EC 1.14.99.50). Catalysed by gamma-glutamyl hercynylcysteine S-oxide synthase: egtB (OED52_04820).
Step 4: gamma-L-Glutamyl-S-(hercyn-2-yl)-L-cysteine S-oxide <=> S-(Hercyn-2-yl)-L-cysteine S-oxide. gamma-L-Glutamyl-S-(hercyn-2-yl)-L-cysteine S-oxide + H2O <=> S-(Hercyn-2-yl)-L-cysteine S-oxide + L-Glutamate (R11021, EC 3.5.1.118). Catalysed by gamma-glutamyl hercynylcysteine S-oxide hydrolase: egtC (OED52_04825).
Step 5: S-(Hercyn-2-yl)-L-cysteine S-oxide <=> Ergothioneine. Reaction R11023.

Methionine degradation (module M00035, partly present)
Step 1: L-Methionine <=> S-Adenosyl-L-methionine. Orthophosphate + Diphosphate + S-Adenosyl-L-methionine <=> ATP + L-Methionine + H2O (R00177, EC 2.5.1.6). Catalysed by S-adenosylmethionine synthetase: metK (OED52_09650).
Step 2: S-Adenosyl-L-methionine <=> S-Adenosyl-L-homocysteine. S-Adenosyl-L-methionine + DNA cytosine <=> S-Adenosyl-L-homocysteine + 5-Methylcytosine in DNA (R04858, EC 2.1.1.37). Catalysed by DNA (cytosine-5)-methyltransferase 1: dcm (OED52_01130).
Step 3: S-Adenosyl-L-homocysteine <=> L-Homocysteine. S-Adenosyl-L-homocysteine + H2O <=> Adenosine + L-Homocysteine (R00192, EC 3.13.2.1). Catalysed by adenosylhomocysteinase: ahcY (OED52_14255).
Step 4: L-Serine + L-Homocysteine <=> L-Cystathionine. Reaction R01290.

Pyrimidine ribonucleotide biosynthesis, UMP => UDP/UTP,CDP/CTP (module M00052, partly present)
Step 1: UMP <=> UDP. ATP + UMP <=> ADP + UDP (R00158, EC 2.7.4.22). Catalysed by uridylate kinase: pyrH (OED52_08485).
Step 2: UDP <=> UTP. ATP + UDP <=> ADP + UTP (R00156, EC 2.7.4.6). Catalysed by nucleoside-diphosphate kinase: ndk.
Step 3: UTP <=> CTP. Reaction R00571 or R00573.
Step 4: CTP <=> CDP. ATP + CDP <=> ADP + CTP (R00570, EC 2.7.4.6). Catalysed by nucleoside-diphosphate kinase: ndk.

Pantothenate biosynthesis, valine/L-aspartate => pantothenate (module M00119, partly present)
Step 1: L-Valine <=> 3-Methyl-2-oxobutanoic acid. Reaction R01214.
Step 2: 3-Methyl-2-oxobutanoic acid <=> 2-Dehydropantoate. 5,10-Methylenetetrahydrofolate + 3-Methyl-2-oxobutanoic acid + H2O <=> Tetrahydrofolate + 2-Dehydropantoate (R01226, EC 2.1.2.11). Catalysed by 3-methyl-2-oxobutanoate hydroxymethyltransferase: panB (OED52_12515).
Step 3: 2-Dehydropantoate <=> (R)-Pantoate. Reaction R02472.
Step 4: New starting compound: L-Aspartate <=> beta-Alanine. L-Aspartate <=> beta-Alanine + CO2 (R00489, EC 4.1.1.11). Catalysed by aspartate 1-decarboxylase: OED52_02015, OED52_05105.
Step 5: (R)-Pantoate + beta-Alanine <=> Pantothenate. ATP + (R)-Pantoate + beta-Alanine <=> AMP + Diphosphate + Pantothenate (R02473, EC 6.3.2.1). Catalysed by pantoate--beta-alanine ligase: panC (OED52_02010).

Propanoyl-CoA metabolism, propanoyl-CoA => succinyl-CoA (module M00741, partly present)
Step 1: Propanoyl-CoA <=> (S)-Methylmalonyl-CoA. ATP + Propanoyl-CoA + HCO3- <=> ADP + Orthophosphate + (S)-Methylmalonyl-CoA (R01859, EC 6.4.1.3). Catalysed by acetyl-CoA/propionyl-CoA/long-chain acyl-CoA carboxylase, biotin carboxylase, biotin carboxyl carrier protein: OED52_14455.
Step 2: (S)-Methylmalonyl-CoA <=> (R)-Methylmalonyl-CoA. (R)-Methylmalonyl-CoA <=> (S)-Methylmalonyl-CoA (R02765, EC 5.1.99.1). Catalysed by methylmalonyl-CoA/ethylmalonyl-CoA epimerase: mce (OED52_07480).
Step 3: (R)-Methylmalonyl-CoA <=> Succinyl-CoA (R00833, EC 5.4.99.2). Catalysed by methylmalonyl-CoA mutase: mutA (OED52_10215), scpA (OED52_10220).

Ornithine-ammonia cycle (module M00978, partly present)
Step 1: Ammonia <=> L-Glutamine. Reaction R00253.
Step 2: L-Glutamine <=> Carbamoyl phosphate. 2 ATP + L-Glutamine + HCO3- + H2O <=> 2 ADP + Orthophosphate + L-Glutamate + Carbamoyl phosphate (R00575, EC 6.3.5.5). Catalysed by carbamoyl-phosphate synthase large subunit: carB (OED52_09620); carbamoyl-phosphate synthase small subunit: carA (OED52_09615).
Step 3: Carbamoyl phosphate <=> L-Citrulline. Carbamoyl phosphate + L-Ornithine <=> Orthophosphate + L-Citrulline (R01398, EC 2.1.3.3). Catalysed by ornithine carbamoyltransferase: argF (OED52_11375).
Step 4: L-Citrulline <=> N-(L-Arginino)succinate. Reaction R01954.
Step 5: N-(L-Arginino)succinate <=> L-Arginine. N-(L-Arginino)succinate <=> Fumarate + L-Arginine (R01086, EC 4.3.2.1). Catalysed by argininosuccinate lyase: argH (OED52_11360).
Step 6: L-Arginine <=> CO2 + Ammonia. Reaction R13308.

Acylglycerol degradation (module M00098, partly present)
Step 1: Triacylglycerol <=> 1,2-Diacyl-sn-glycerol. Triacylglycerol + H2O <=> 1,2-Diacyl-sn-glycerol + Fatty acid (R02250, EC 3.1.1.3). Catalysed by triacylglycerol lipase: OED52_19515.
Step 2: 1,2-Diacyl-sn-glycerol <=> 1-Acylglycerol. 1,2-Diacyl-sn-glycerol + H2O <=> 1-Acylglycerol + Fatty acid (R02687, EC 3.1.1.3). Catalysed by triacylglycerol lipase: OED52_19515.
Step 3: 1-Acylglycerol <=> Glycerol. Reaction R01351.

Glycogen degradation, glycogen => glucose-6P (module M00855, partly present)
Step 1: Starch <=> D-Glucose 1-phosphate. Starch + Orthophosphate <=> Amylose + D-Glucose 1-phosphate (R02111, EC 2.4.1.1). Catalysed by glycogen phosphorylase: glgP (OED52_07515); 4-alpha-glucanotransferase: malQ (OED52_07060).
Step 2: D-Glucose 1-phosphate <=> D-Glucose 6-phosphate (R08639, EC 5.4.2.2). Catalysed by phosphoglucomutase: pgm (OED52_13520).
